One subsystem of Pseudomonas putida KT2440 merged with RP_model_1_4 (brsynth/rptools), a genome-scale metabolic model of Pseudomonas putida KT2440: 7 reactions and 8 genes.

- D-ribulose 5-phosphate → H(+) + 2-hydroxy-3-oxobutyl phosphate + formate in the cytoplasm. R86D6FB41 (EC 4.1.99.12), encoded by Q88GB1_PSEPK or Q88QH7_PSEPK or RIBB_PSEPK.
- 2-hydroxy-3-oxobutyl phosphate + 5-amino-6-(D-ribitylamino)uracil → H(+) + 6,7-dimethyl-8-(1-D-ribityl)lumazine + 2 H2O + phosphate in the cytoplasm. R8AFA63BD (EC 2.5.1.78, 2.5.1.9), encoded by RISB_PSEPK.
- H(+) + 2 6,7-dimethyl-8-(1-D-ribityl)lumazine → riboflavin + 5-amino-6-(D-ribitylamino)uracil in the cytoplasm. RAFD42FFA (EC 2.5.1.9), encoded by Q88QH8_PSEPK.
- riboflavin + ATP → H(+) + FMN + ADP in the cytoplasm. R6828AD40 (EC 2.7.1.26), encoded by Q88Q93_PSEPK.
- H(+) + FMN + ATP → diphosphate + FAD in the cytoplasm. RBB942DF5 (EC 2.7.7.2), encoded by Q88Q93_PSEPK.
- H(+) + 5-amino-6-(5-phospho-D-ribosylamino)uracil + NADPH → 5-amino-6-(5-phospho-D-ribitylamino)uracil + NADP(+) in the cytoplasm. RA50435 (EC 1.1.1.193), encoded by Q88QH9_PSEPK.
- 5-amino-6-(5-phospho-D-ribitylamino)uracil + H2O → 5-amino-6-(D-ribitylamino)uracil + phosphate in the cytoplasm. R304892D8 (EC 3.1.3.-, 3.1.3.104), encoded by ACEK_PSEPK.

Subsystem: seed:Riboflavin, FMN and FAD metabolism